One subsystem of Treponema_bryantii_NK4A124_[TrebryNK4A124_FD] (thh32/MiMiC2), a genome-scale metabolic model of Treponema bryantii NK4A124: 23 reactions and 5 genes.

1. 3-methyl-2-oxobutanoate:NAD+ oxidoreductase (CoA-mehtylpropanoylating), EC 1.2.1.25
   NAD + CoA + 3-Methyl-2-oxobutanoate -> CO2 + NADH + Isobutyryl-CoA  (cytosol)
   Genes: scaffold00009_150647_149601
   KEGG R01210; MetaNetX MNXR102173

2. 4-methyl-2-oxopentanoate:NAD+ oxidoreductase (CoA-mehtylpropanoylating), EC 1.2.1.25
   NAD + CoA + 4MOP -> CO2 + NADH + Isovaleryl-CoA  (cytosol)
   Genes: scaffold00009_150647_149601
   KEGG R01651; MetaNetX MNXR102172

3. (S)-3-methyl-2-oxopentanoate:NAD+ 2-oxidoreductase (CoA-methylbutanoylating), EC 1.2.1.25
   NAD + CoA + 3MOP -> CO2 + NADH + 2-Methylbutyryl-CoA  (cytosol)
   Genes: scaffold00009_150647_149601
   MetaNetX MNXR102174

4. (3R)-3-Hydroxypalmitoyl-[acyl-carrier-protein]:NADP+ oxidoreductase, EC 1.1.1.100
   NADP + R-3-hydroxypalmitoyl-acyl-carrierprotein- <-> H+ + NADPH + 3-oxohexadecanoyl-acp  (cytosol)
   Genes: scaffold00007_168353_167583
   KEGG R04543; MetaNetX MNXR94946

5. (3R)-3-Hydroxyhexanoyl-[acyl-carrier-protein]:NADP+ oxidoreductase, EC 1.1.1.100
   NADP + D-3-Hydroxyhexanoyl-[acp] <-> H+ + NADPH + 3-Oxohexanoyl-[acp]  (cytosol)
   Genes: scaffold00007_168353_167583
   KEGG R04953; MetaNetX MNXR94952

6. (3R)-3-Hydroxybutanoyl-[acyl-carrier protein]:NADP+ oxidoreductase, EC 1.1.1.100
   NADP + (R)-3-Hydroxybutanoyl-[acyl-carrier protein] <-> H+ + NADPH + Acetoacetyl-ACP  (cytosol)
   Genes: scaffold00007_168353_167583
   KEGG R04533; MetaNetX MNXR94951

7. (3R)-3-Hydroxydodecanoyl-[acyl-carrier-protein]:NADP+ oxidoreductase, EC 1.1.1.100
   NADP + D-3-Hydroxydodecanoyl-[acp] <-> H+ + NADPH + 3-oxododecanoyl-acp  (cytosol)
   Genes: scaffold00007_168353_167583
   KEGG R04964; MetaNetX MNXR94942

8. (3R)-3-Hydroxyoctanoyl-[acyl-carrier-protein]:NADP+ oxidoreductase, EC 1.1.1.100
   NADP + (R)-3-Hydroxyoctanoyl-[acyl-carrier protein] <-> H+ + NADPH + 3-oxooctanoyl-acp  (cytosol)
   Genes: scaffold00007_168353_167583
   KEGG R04536; MetaNetX MNXR94953

9. (3R)-3-Hydroxytetradecanoyl-[acyl-carrier-protein]:NADP+ oxidoreductase, EC 1.1.1.100
   NADP + HMA <-> H+ + NADPH + 3-oxotetradecanoyl-acp  (cytosol)
   Genes: scaffold00007_168353_167583
   KEGG R04566; MetaNetX MNXR94944

10. Octanoyl-[acyl-carrier protein]:malonyl-[acyl-carrier-protein] C-acyltransferase (decarboxylating), EC 2.3.1.179, 2.3.1.41
   H+ + Octanoyl-ACP + Malonyl-acyl-carrierprotein- -> CO2 + 3-oxodecanoyl-acp + ACP  (cytosol)
   Genes: scaffold00002_371458_372717 or scaffold00010_36186_34948 or scaffold00018_9878_8634
   KEGG R04960; MetaNetX MNXR109251

11. (3R)-3-Hydroxydecanoyl-[acyl-carrier-protein]:NADP+ oxidoreductase, EC 1.1.1.100
   H+ + NADPH + 3-oxodecanoyl-acp -> NADP + (R)-3-Hydroxydecanoyl-[acyl-carrier protein]  (cytosol)
   Genes: scaffold00007_168353_167583
   KEGG R04534; MetaNetX MNXR94941

12. 3-oxoacyl-[acyl-carrier-protein] synthase III, beta-ketoacyl-ACP synthase III / 3-ketoacyl-acyl carrier protein synthase III (KAS III), EC 2.3.1.179
   Acetyl-CoA + ACP <-> CoA + Acetyl-ACP  (cytosol)
   Genes: scaffold00002_371458_372717 or scaffold00010_36186_34948 or scaffold00018_9878_8634

13. Acyl-[acyl-carrier-protein]:malonyl-[acyl-carrier-protein] C-acyltransferase (decarboxylating), EC 2.3.1.179, 2.3.1.41
   H+ + Malonyl-acyl-carrierprotein- + Acetyl-ACP -> CO2 + Acetoacetyl-ACP + ACP  (cytosol)
   Genes: scaffold00002_371458_372717 or scaffold00010_36186_34948 or scaffold00018_9878_8634
   KEGG R04355; MetaNetX MNXR100912

14. Tetradecanoyl-[acyl-carrier protein]:malonyl-[acyl-carrier-protein] C-acyltransferase (decarboxylating), EC 2.3.1.179, 2.3.1.41
   H+ + Malonyl-acyl-carrierprotein- + Myristoyl-ACP -> CO2 + 3-oxohexadecanoyl-acp + ACP  (cytosol)
   Genes: scaffold00002_371458_372717 or scaffold00010_36186_34948 or scaffold00018_9878_8634
   KEGG R04968; MetaNetX MNXR109257

15. dodecanoyl-[acyl-carrier-protein]:malonyl-[acyl-carrier-protein] C-acyltransferase (decarboxylating), EC 2.3.1.179, 2.3.1.41
   H+ + Malonyl-acyl-carrierprotein- + Dodecanoyl-ACP -> CO2 + 3-oxotetradecanoyl-acp + ACP  (cytosol)
   Genes: scaffold00002_371458_372717 or scaffold00010_36186_34948 or scaffold00018_9878_8634
   KEGG R04726; MetaNetX MNXR109082

16. butyryl-[acyl-carrier protein]:malonyl-[acyl-carrier-protein] C-acyltransferase (decarboxylating), EC 2.3.1.179, 2.3.1.41
   H+ + Malonyl-acyl-carrierprotein- + Butyryl-ACP -> CO2 + 3-Oxohexanoyl-[acp] + ACP  (cytosol)
   Genes: scaffold00002_371458_372717 or scaffold00010_36186_34948 or scaffold00018_9878_8634
   KEGG R04952; MetaNetX MNXR109245

17. Decanoyl-[acyl-carrier protein]:malonyl-[acyl-carrier-protein] C-acyltransferase (decarboxylating), EC 2.3.1.179, 2.3.1.41
   H+ + Malonyl-acyl-carrierprotein- + Decanoyl-ACP -> CO2 + 3-oxododecanoyl-acp + ACP  (cytosol)
   Genes: scaffold00002_371458_372717 or scaffold00010_36186_34948 or scaffold00018_9878_8634
   KEGG R04963; MetaNetX MNXR109254

18. hexanoyl-[acyl-carrier protein]:malonyl-[acyl-carrier-protein] C-acyltransferase (decarboxylating), EC 2.3.1.179, 2.3.1.41
   H+ + Malonyl-acyl-carrierprotein- + Hexanoyl-ACP -> CO2 + 3-oxooctanoyl-acp + ACP  (cytosol)
   Genes: scaffold00002_371458_372717 or scaffold00010_36186_34948 or scaffold00018_9878_8634
   KEGG R04957; MetaNetX MNXR109248

19. 3-oxoacyl-[acyl-carrier-protein] reductase (n-C12:1), EC 1.1.1.100
   H+ + NADPH + 3-oxo-cis-dodec-5-enoyl-[acyl-carrier protein] <-> NADP + (R)-3-hydroxy-cis-dodec-5-enoyl-[acyl-carrier protein]  (cytosol)
   Genes: scaffold00007_168353_167583

20. 3-oxoacyl-[acyl-carrier-protein] reductase (n-C14:1), EC 1.1.1.100
   H+ + NADPH + 3-oxo-cis-myristol-7-eoyl-[acyl-carrier protein] <-> NADP + (R)-3-hydroxy-cis-myristol-7-eoyl-[acyl-carrier protein]  (cytosol)
   Genes: scaffold00007_168353_167583

21. 3-oxoacyl-[acyl-carrier-protein] reductase (n-C16:1), EC 1.1.1.100
   H+ + NADPH + 3-oxo-cis-palm-9-eoyl-[acyl-carrier protein] <-> NADP + (R)-3-hydroxy-cis-palm-9-eoyl-[acyl-carrier protein]  (cytosol)
   Genes: scaffold00007_168353_167583

22. 3-oxoacyl-[acyl-carrier-protein] reductase (n-C18:0), EC 1.1.1.100
   H+ + NADPH + 3-Oxooctadecanoyl-[acyl-carrier protein] <-> NADP + R-3-Hydroxyoctadecanoyl-acyl-carrierprotein-  (cytosol)
   Genes: scaffold00007_168353_167583

23. 3-oxoacyl-[acyl-carrier-protein] reductase (n-C18:1), EC 1.1.1.100
   H+ + NADPH + 3-oxo-cis-vacc-11-enoyl-[acyl-carrier protein] <-> NADP + (R)-3-hydroxy-cis-vacc-11-enoyl-[acyl-carrier protein]  (cytosol)
   Genes: scaffold00007_168353_167583

Genes: scaffold00009_150647_149601, scaffold00007_168353_167583, scaffold00002_371458_372717, scaffold00010_36186_34948, scaffold00018_9878_8634

Subsystem: odd iso-branched-chain fatty acid biosynthesis